filtered-Reactions.tbl (DriesClose/Validation-PaRMMoSaHN): thioredoxin pathway
Organism: an organism or community that the file does not name
3 reactions and 4 genes.

reaction | equation | compartment | EC | gene rule | PMID
rxn05289_c0: NADPH:oxidized-thioredoxin oxidoreductase | H+ + NADPH + trdox → NADP + trdrd | cytosol | 1.8.1.9, 1.6.4.5 | EGBHEG_01910 or EGBHEG_04620 or EGBHEG_14990 or EGBHEG_24410 | -
rxn05910_c0: L-cysteine,glutathione:NADP+ oxidoreductase (disulfide-forming) | NADPH + S-Glutathionyl-L-cysteine → NADP + L-Cysteine + GSH | cytosol | 1.8.1.9, 1.6.4.5 | EGBHEG_01910 or EGBHEG_04620 or EGBHEG_14990 or EGBHEG_24410 | -
rxn16213_c0: methaneselenol:NADP+ oxidoreductase | 2 H+ + 2 NADPH + Methylselenic acid → 2 H2O + 2 NADP + Methaneselenol | cytosol | 1.8.1.9, 1.6.4.5 | EGBHEG_01910 or EGBHEG_04620 or EGBHEG_14990 or EGBHEG_24410 | -